One subsystem of SRR9275443.asm1 (Gibbons-Lab/2021_microbiome_course_data), a genome-scale metabolic model of an organism or community that the file does not name: 7 reactions and 4 genes.
The model file names no subsystems; reactions are grouped by the subsystem or pathway that their identifiers have in BiGG, VMH, KEGG or MetaCyc, so a group may be only a fragment of its pathway.

- Cellobiose [extracellular space] + H+ [extracellular space] -> Cellobiose [cytosol] + H+ [cytosol]. CELBt2, encoded by k141_39_31.
- Beta D-Galactose [extracellular space] + H+ [extracellular space] -> Beta D-Galactose [cytosol] + H+ [cytosol]. GALt2_3, encoded by k141_39_31.
- Alpha D-glucose [extracellular space] + H+ [extracellular space] -> Alpha D-glucose [cytosol] + H+ [cytosol]. GLCAt2, encoded by k141_39_31.
- H+ [extracellular space] + L-Malate [cytosol] -> H+ [cytosol] + L-Malate [extracellular space]. MALt3r, encoded by k141_19_120.
- H+ [extracellular space] + Sodium [extracellular space] -> H+ [cytosol] + Sodium [cytosol]. NAt6, encoded by k141_8_31.
- H+ [extracellular space] + D-Sorbitol [extracellular space] -> H+ [cytosol] + D-Sorbitol [cytosol]. D sorbitol transport in via proton symport, encoded by k141_39_31.
- Uracil [extracellular space] + Xanthine [extracellular space] -> Uracil [cytosol] + Xanthine [cytosol]. XANt3, encoded by k141_56_191.

Genes: k141_39_31, k141_19_120, k141_8_31, k141_56_191

Subsystem: Secondary transporters